Pathway: Degradation of aromatic compounds - Cellulosilyticum lentocellum
KEGG pathway cle01220
Organism: Cellulosilyticum lentocellum (Prokaryotes > Bacteria > Clostridia > Cellulosilyticum)
The steps and any description are KEGG's general ones. This genome's genes are matched to them by orthology.
Class: Pathway map

Reactions
  4-Hydroxy-2-oxopentanoate => Pyruvate + Acetaldehyde. Acetaldehyde + Pyruvate <=> 4-Hydroxy-2-oxopentanoate (R00750, EC 4.1.3.39). Catalysed by 4-hydroxy 2-oxovalerate aldolase: Clole_1714.
  Acetaldehyde => Acetyl-CoA. Acetaldehyde + CoA + NAD+ <=> Acetyl-CoA + NADH + H+ (R00228, EC 1.2.1.10). Catalysed by acetaldehyde dehydrogenase / alcohol dehydrogenase: Clole_0779, Clole_3867.
  Phenol => 4-Hydroxybenzoate. 4-Hydroxybenzoate <=> Phenol + CO2 (R01238, EC 4.1.1.61). Catalysed by flavin prenyltransferase: Clole_2505.
  epsilon-Caprolactone => 6-Hydroxyhexanoic acid. epsilon-Caprolactone + H2O <=> 6-Hydroxyhexanoic acid (R03751, EC 3.1.1.83). Catalysed by epsilon-lactone hydrolase: Clole_0846.
  (4R,7R)-4-Isopropenyl-7-methyl-2-oxo-oxepanone => (3R)-6-Hydroxy-3-isopropenyl-heptanoate. (4R,7R)-4-Isopropenyl-7-methyl-2-oxo-oxepanone + H2O <=> (3R)-6-Hydroxy-3-isopropenyl-heptanoate (R06390, EC 3.1.1.83). Catalysed by epsilon-lactone hydrolase: Clole_0846.
  1-Hydroxymethylnaphthalene => 1-Naphthaldehyde. 1-Hydroxymethylnaphthalene + NAD+ <=> 1-Naphthaldehyde + NADH + H+ (R06917, EC 1.1.1.1). Catalysed by acetaldehyde dehydrogenase / alcohol dehydrogenase: Clole_0779, Clole_3867.
  (2-Naphthyl)methanol => 2-Naphthaldehyde. (2-Naphthyl)methanol + NAD+ <=> 2-Naphthaldehyde + NADH + H+ (R06927, EC 1.1.1.1). Catalysed by acetaldehyde dehydrogenase / alcohol dehydrogenase: Clole_0779, Clole_3867.
